# Metabolic pathways - Corynebacterium macginleyi (part 1 of 5)
KEGG pathway cmf01100
Organism: Corynebacterium macginleyi (Prokaryotes > Bacteria > Actinomycetota > Corynebacterium)
Derived from the reference map by orthology, which does not show that the pathway is active here.
Class: Pathway map

Citrate cycle (TCA cycle, Krebs cycle) (module M00009, complete in this genome)
(1) Acetyl-CoA + Oxaloacetate <=> Citrate. Citrate + CoA <=> Acetyl-CoA + H2O + Oxaloacetate (R00351, EC 2.3.3.1). Catalysed by citrate synthase: GWO64_008600.
(2) Citrate <=> Isocitrate. Citrate <=> cis-Aconitate + H2O (R01325, EC 4.2.1.3). Catalysed by aconitate hydratase A / 2-methylisocitrate dehydratase: GWO64_006060. Then: Isocitrate <=> cis-Aconitate + H2O (R01900, EC 4.2.1.3). Catalysed by aconitate hydratase A / 2-methylisocitrate dehydratase: GWO64_006060. Alternatively: Citrate <=> Isocitrate (R01324, EC 4.2.1.3). Catalysed by aconitate hydratase A / 2-methylisocitrate dehydratase: GWO64_006060.
(3) Isocitrate <=> 2-Oxoglutarate. Isocitrate + NADP+ <=> Oxalosuccinate + NADPH + H+ (R01899, EC 1.1.1.42). Catalysed by isocitrate dehydrogenase: GWO64_009875. Then: Oxalosuccinate <=> 2-Oxoglutarate + CO2 (R00268, EC 1.1.1.42). Catalysed by isocitrate dehydrogenase: GWO64_009875. Alternatively: Isocitrate + NADP+ <=> 2-Oxoglutarate + CO2 + NADPH + H+ (R00267, EC 1.1.1.42). Catalysed by isocitrate dehydrogenase: GWO64_009875.
(4) 2-Oxoglutarate + Enzyme N6-(lipoyl)lysine => [Dihydrolipoyllysine-residue succinyltransferase] S-succinyldihydrolipoyllysine. 2-Oxoglutarate + Thiamin diphosphate <=> 3-Carboxy-1-hydroxypropyl-ThPP + CO2 (R00621, EC 1.2.4.2). Catalysed by multifunctional 2-oxoglutarate metabolism enzyme: GWO64_007555. Then: 3-Carboxy-1-hydroxypropyl-ThPP + Enzyme N6-(lipoyl)lysine <=> [Dihydrolipoyllysine-residue succinyltransferase] S-succinyldihydrolipoyllysine + Thiamin diphosphate (R03316, EC 1.2.4.2). Catalysed by multifunctional 2-oxoglutarate metabolism enzyme: GWO64_007555. Alternatively: 2-Oxoglutarate + Enzyme N6-(lipoyl)lysine <=> [Dihydrolipoyllysine-residue succinyltransferase] S-succinyldihydrolipoyllysine + CO2 (R01700, EC 1.2.4.2). Catalysed by multifunctional 2-oxoglutarate metabolism enzyme: GWO64_007555.
(5) [Dihydrolipoyllysine-residue succinyltransferase] S-succinyldihydrolipoyllysine => Succinyl-CoA + Enzyme N6-(dihydrolipoyl)lysine. Succinyl-CoA + Enzyme N6-(dihydrolipoyl)lysine <=> CoA + [Dihydrolipoyllysine-residue succinyltransferase] S-succinyldihydrolipoyllysine (R02570, EC 2.3.1.61). Catalysed by multifunctional 2-oxoglutarate metabolism enzyme: GWO64_007555.
(6) Enzyme N6-(dihydrolipoyl)lysine <=> Enzyme N6-(lipoyl)lysine. Enzyme N6-(dihydrolipoyl)lysine + NAD+ <=> Enzyme N6-(lipoyl)lysine + NADH + H+ (R07618, EC 1.8.1.4). Catalysed by dihydrolipoyl dehydrogenase: lpdA (GWO64_001280).
(7) Succinyl-CoA <=> Succinate. Succinyl-CoA + Acetate <=> Acetyl-CoA + Succinate (R10343, EC 2.8.3.18). Catalysed by succinyl-CoA:acetate CoA-transferase: GWO64_010115.
(8) Succinate <=> Fumarate. Quinone + Succinate <=> Hydroquinone + Fumarate (R02164, EC 1.3.5.1). Catalysed by succinate dehydrogenase flavoprotein subunit: GWO64_001295; succinate dehydrogenase iron-sulfur subunit: GWO64_001300; succinate dehydrogenase cytochrome b subunit: GWO64_001290.
(9) Fumarate <=> (S)-Malate. (S)-Malate <=> Fumarate + H2O (R01082, EC 4.2.1.2). Catalysed by fumarate hydratase, class II: GWO64_007875.
(10) (S)-Malate <=> Oxaloacetate. (S)-Malate + NAD+ <=> Oxaloacetate + NADH + H+ (R00342, EC 1.1.1.37). Catalysed by malate dehydrogenase: GWO64_003255. Alternatively: (S)-Malate + Quinone <=> Oxaloacetate + Hydroquinone (R00361, EC 1.1.5.4). Catalysed by malate dehydrogenase (quinone): mqo (GWO64_004835).

Tetrahydrofolate biosynthesis, GTP => THF (module M00126, complete in this genome)
(1) GTP <=> Formamidopyrimidine nucleoside triphosphate. GTP + H2O <=> Formamidopyrimidine nucleoside triphosphate (R00428, EC 3.5.4.16). Catalysed by GTP cyclohydrolase IA: folE (GWO64_010520).
(2) Formamidopyrimidine nucleoside triphosphate <=> 2,5-Diaminopyrimidine nucleoside triphosphate. Formamidopyrimidine nucleoside triphosphate + H2O <=> 2,5-Diaminopyrimidine nucleoside triphosphate + Formate (R05046, EC 3.5.4.16). Catalysed by GTP cyclohydrolase IA: folE.
(3) 2,5-Diaminopyrimidine nucleoside triphosphate <=> 2,5-Diamino-6-(5'-triphosphoryl-3',4'-trihydroxy-2'-oxopentyl)-amino-4-oxopyrimidine (R05048, EC 3.5.4.16). Catalysed by GTP cyclohydrolase IA: folE.
(4) 2,5-Diamino-6-(5'-triphosphoryl-3',4'-trihydroxy-2'-oxopentyl)-amino-4-oxopyrimidine <=> 7,8-Dihydroneopterin 3'-triphosphate. 7,8-Dihydroneopterin 3'-triphosphate + H2O <=> 2,5-Diamino-6-(5'-triphosphoryl-3',4'-trihydroxy-2'-oxopentyl)-amino-4-oxopyrimidine (R04639, EC 3.5.4.16). Catalysed by GTP cyclohydrolase IA: folE.
(5) 7,8-Dihydroneopterin 3'-triphosphate <=> Dihydroneopterin phosphate. Reaction R04638. No gene is listed for this step.
(6) Dihydroneopterin phosphate <=> 7,8-Dihydroneopterin. Reaction R04621. No gene is listed for this step.
  Alternative to steps 5-6: 7,8-Dihydroneopterin 3'-triphosphate <=> 7,8-Dihydroneopterin. 7,8-Dihydroneopterin 3'-triphosphate + 3 H2O <=> 7,8-Dihydroneopterin + 3 Orthophosphate (R04620, EC 3.1.3.1). Catalysed by alkaline phosphatase: GWO64_011745; alkaline phosphatase D: GWO64_003830.
(7) 7,8-Dihydroneopterin <=> 6-(Hydroxymethyl)-7,8-dihydropterin. 7,8-Dihydroneopterin <=> Glycolaldehyde + 6-(Hydroxymethyl)-7,8-dihydropterin (R03504, EC 4.1.2.25). Catalysed by 7,8-dihydroneopterin aldolase/epimerase/oxygenase: folB (GWO64_010510).
(8) 6-(Hydroxymethyl)-7,8-dihydropterin <=> 6-Hydroxymethyl-7,8-dihydropterin diphosphate. ATP + 6-(Hydroxymethyl)-7,8-dihydropterin <=> AMP + 6-Hydroxymethyl-7,8-dihydropterin diphosphate (R03503, EC 2.7.6.3). Catalysed by 2-amino-4-hydroxy-6-hydroxymethyldihydropteridine diphosphokinase: folK (GWO64_010505).
(9) From the product of step 7: 6-(Hydroxymethyl)-7,8-dihydropterin <=> Dihydropteroate. 6-(Hydroxymethyl)-7,8-dihydropterin + 4-Aminobenzoate <=> Dihydropteroate + H2O (R03066, EC 2.5.1.15). Catalysed by dihydropteroate synthase: folP (GWO64_010515).
(10) From the product of step 8: 6-Hydroxymethyl-7,8-dihydropterin diphosphate <=> Dihydropteroate. 6-Hydroxymethyl-7,8-dihydropterin diphosphate + 4-Aminobenzoate <=> Diphosphate + Dihydropteroate (R03067, EC 2.5.1.15). Catalysed by dihydropteroate synthase: folP.
(11) Dihydropteroate <=> Dihydrofolate. ATP + Dihydropteroate + L-Glutamate <=> ADP + Orthophosphate + Dihydrofolate (R02237, EC 6.3.2.12, 6.3.2.17). Catalysed by dihydrofolate synthase / folylpolyglutamate synthase: GWO64_003265.
(12) Dihydrofolate <=> Tetrahydrofolate. Tetrahydrofolate + NAD+ <=> Dihydrofolate + NADH + H+ (R00936, EC 1.5.1.3). Catalysed by dihydrofolate reductase: GWO64_008495. Alternatively: Tetrahydrofolate + NADP+ <=> Dihydrofolate + NADPH + H+ (R00939, EC 1.5.1.3). Catalysed by dihydrofolate reductase: GWO64_008495.

De novo purine biosynthesis, PRPP + glutamine => IMP (module M00048, complete in this genome)
(1) 5-Phospho-alpha-D-ribose 1-diphosphate + L-Glutamine <=> 5-Phosphoribosylamine. 5-Phosphoribosylamine + Diphosphate + L-Glutamate <=> L-Glutamine + 5-Phospho-alpha-D-ribose 1-diphosphate + H2O (R01072, EC 2.4.2.14). Catalysed by amidophosphoribosyltransferase: GWO64_010190.
(2) 5-Phosphoribosylamine <=> 5'-Phosphoribosylglycinamide. ATP + 5-Phosphoribosylamine + Glycine <=> ADP + Orthophosphate + 5'-Phosphoribosylglycinamide (R04144, EC 6.3.4.13). Catalysed by phosphoribosylamine---glycine ligase: purD (GWO64_010295).
(3) 5'-Phosphoribosylglycinamide <=> 5'-Phosphoribosyl-N-formylglycinamide. 10-Formyltetrahydrofolate + 5'-Phosphoribosylglycinamide <=> Tetrahydrofolate + 5'-Phosphoribosyl-N-formylglycinamide (R04325, EC 2.1.2.2). Catalysed by phosphoribosylglycinamide formyltransferase 1: GWO64_008435. Alternatively: Formate + ATP + 5'-Phosphoribosylglycinamide <=> ADP + Orthophosphate + 5'-Phosphoribosyl-N-formylglycinamide (R06974, EC 6.3.1.21). Catalysed by phosphoribosylglycinamide formyltransferase 2: purT (GWO64_010760).
(4) 5'-Phosphoribosyl-N-formylglycinamide <=> 2-(Formamido)-N1-(5'-phosphoribosyl)acetamidine. ATP + 5'-Phosphoribosyl-N-formylglycinamide + L-Glutamine + H2O <=> ADP + Orthophosphate + 2-(Formamido)-N1-(5'-phosphoribosyl)acetamidine + L-Glutamate (R04463, EC 6.3.5.3). Catalysed by phosphoribosylformylglycinamidine synthase subunit PurS: purS (GWO64_010260); phosphoribosylformylglycinamidine synthase subunit PurQ / glutaminase: purQ (GWO64_010255); phosphoribosylformylglycinamidine synthase subunit PurL: purL (GWO64_010250).
(5) 2-(Formamido)-N1-(5'-phosphoribosyl)acetamidine <=> Aminoimidazole ribotide. ATP + 2-(Formamido)-N1-(5'-phosphoribosyl)acetamidine <=> ADP + Orthophosphate + Aminoimidazole ribotide (R04208, EC 6.3.3.1). Catalysed by phosphoribosylformylglycinamidine cyclo-ligase: GWO64_010185.
(6) Aminoimidazole ribotide <=> 5-Carboxyamino-1-(5-phospho-D-ribosyl)imidazole. ATP + Aminoimidazole ribotide + HCO3- <=> ADP + Orthophosphate + 5-Carboxyamino-1-(5-phospho-D-ribosyl)imidazole (R07404, EC 6.3.4.18). Catalysed by 5-(carboxyamino)imidazole ribonucleotide synthase: GWO64_009660.
(7) 5-Carboxyamino-1-(5-phospho-D-ribosyl)imidazole <=> 1-(5-Phospho-D-ribosyl)-5-amino-4-imidazolecarboxylate (R07405, EC 5.4.99.18). Catalysed by 5-(carboxyamino)imidazole ribonucleotide mutase: purE (GWO64_009655).
(8) 1-(5-Phospho-D-ribosyl)-5-amino-4-imidazolecarboxylate <=> 1-(5'-Phosphoribosyl)-5-amino-4-(N-succinocarboxamide)-imidazole. ATP + 1-(5-Phospho-D-ribosyl)-5-amino-4-imidazolecarboxylate + L-Aspartate <=> ADP + Orthophosphate + 1-(5'-Phosphoribosyl)-5-amino-4-(N-succinocarboxamide)-imidazole (R04591, EC 6.3.2.6). Catalysed by phosphoribosylaminoimidazole-succinocarboxamide synthase: GWO64_010285.
(9) 1-(5'-Phosphoribosyl)-5-amino-4-(N-succinocarboxamide)-imidazole <=> 1-(5'-Phosphoribosyl)-5-amino-4-imidazolecarboxamide. 1-(5'-Phosphoribosyl)-5-amino-4-(N-succinocarboxamide)-imidazole <=> Fumarate + 1-(5'-Phosphoribosyl)-5-amino-4-imidazolecarboxamide (R04559, EC 4.3.2.2). Catalysed by adenylosuccinate lyase: GWO64_010290.
(10) 1-(5'-Phosphoribosyl)-5-amino-4-imidazolecarboxamide <=> 1-(5'-Phosphoribosyl)-5-formamido-4-imidazolecarboxamide. 10-Formyltetrahydrofolate + 1-(5'-Phosphoribosyl)-5-amino-4-imidazolecarboxamide <=> Tetrahydrofolate + 1-(5'-Phosphoribosyl)-5-formamido-4-imidazolecarboxamide (R04560, EC 2.1.2.3). Catalysed by phosphoribosylaminoimidazolecarboxamide formyltransferase / IMP cyclohydrolase: purH (GWO64_008430).
(11) 1-(5'-Phosphoribosyl)-5-formamido-4-imidazolecarboxamide <=> IMP. IMP + H2O <=> 1-(5'-Phosphoribosyl)-5-formamido-4-imidazolecarboxamide (R01127, EC 3.5.4.10). Catalysed by phosphoribosylaminoimidazolecarboxamide formyltransferase / IMP cyclohydrolase: purH.

Pentose phosphate pathway (Pentose phosphate cycle) (module M00004, complete in this genome)
(1) beta-D-Glucose 6-phosphate <=> D-Glucono-1,5-lactone 6-phosphate. beta-D-Glucose 6-phosphate + NADP+ <=> D-Glucono-1,5-lactone 6-phosphate + NADPH + H+ (R02736, EC 1.1.1.363, 1.1.1.49). Catalysed by glucose-6-phosphate 1-dehydrogenase: GWO64_005880. Alternatively: beta-D-Glucose 6-phosphate + NAD+ <=> D-Glucono-1,5-lactone 6-phosphate + NADH + H+ (R10907, EC 1.1.1.363). Catalysed by glucose-6-phosphate 1-dehydrogenase: GWO64_005880.
(2) D-Glucono-1,5-lactone 6-phosphate <=> 6-Phospho-D-gluconate. D-Glucono-1,5-lactone 6-phosphate + H2O <=> 6-Phospho-D-gluconate (R02035, EC 3.1.1.31). Catalysed by 6-phosphogluconolactonase: pgl (GWO64_005870).
(3) 6-Phospho-D-gluconate <=> D-Ribulose 5-phosphate. 6-Phospho-D-gluconate + NADP+ <=> D-Ribulose 5-phosphate + CO2 + NADPH + H+ (R01528, EC 1.1.1.44). Catalysed by 6-phosphogluconate dehydrogenase: gndA (GWO64_006315). Alternatively: 6-Phospho-D-gluconate + NAD+ <=> D-Ribulose 5-phosphate + CO2 + NADH + H+ (R10221, EC 1.1.1.343). Catalysed by 6-phosphogluconate dehydrogenase: gndA.
(4) D-Ribulose 5-phosphate <=> D-Xylulose 5-phosphate (R01529, EC 5.1.3.1). Catalysed by ribulose-phosphate 3-epimerase: rpe (GWO64_005795).
(5) From the product of step 3: D-Ribulose 5-phosphate <=> D-Ribose 5-phosphate. D-Ribose 5-phosphate <=> D-Ribulose 5-phosphate (R01056, EC 5.3.1.6). Catalysed by ribose 5-phosphate isomerase B: GWO64_003190.
(6) D-Ribose 5-phosphate + D-Xylulose 5-phosphate <=> Sedoheptulose 7-phosphate + D-Glyceraldehyde 3-phosphate. Sedoheptulose 7-phosphate + D-Glyceraldehyde 3-phosphate <=> D-Ribose 5-phosphate + D-Xylulose 5-phosphate (R01641, EC 2.2.1.1). Catalysed by transketolase: GWO64_005890.
(7) Sedoheptulose 7-phosphate + D-Glyceraldehyde 3-phosphate <=> D-Erythrose 4-phosphate + D-Fructose 6-phosphate (R08575, EC 2.2.1.2). Catalysed by transaldolase: tal (GWO64_005885).
(8) D-Erythrose 4-phosphate + D-Xylulose 5-phosphate <=> D-Fructose 6-phosphate + D-Glyceraldehyde 3-phosphate. D-Fructose 6-phosphate + D-Glyceraldehyde 3-phosphate <=> D-Erythrose 4-phosphate + D-Xylulose 5-phosphate (R01067, EC 2.2.1.1). Catalysed by transketolase: GWO64_005890.
(9) D-Fructose 6-phosphate <=> alpha-D-Glucose 6-phosphate. alpha-D-Glucose 6-phosphate <=> D-Fructose 6-phosphate (R13199, EC 5.3.1.9). Catalysed by glucose-6-phosphate isomerase: pgi (GWO64_008470).
(10) alpha-D-Glucose 6-phosphate <=> beta-D-Glucose 6-phosphate (R02739, EC 5.3.1.9). Catalysed by glucose-6-phosphate isomerase: pgi.

Valine/isoleucine biosynthesis, pyruvate => valine / 2-oxobutanoate => isoleucine (module M00019, complete in this genome)
(1) Pyruvate <=> (S)-2-Acetolactate. (S)-2-Acetolactate + CO2 <=> 2 Pyruvate (R00226, EC 2.2.1.6). Catalysed by acetolactate synthase I/II/III large subunit: GWO64_006985; acetolactate synthase I/III small subunit: ilvN (GWO64_006980).
(2) (S)-2-Acetolactate <=> 3-Hydroxy-3-methyl-2-oxobutanoic acid (R05071, EC 1.1.1.86). Catalysed by ketol-acid reductoisomerase: ilvC (GWO64_006975).
(3) 3-Hydroxy-3-methyl-2-oxobutanoic acid => (R)-2,3-Dihydroxy-3-methylbutanoate. (R)-2,3-Dihydroxy-3-methylbutanoate + NADP+ <=> 3-Hydroxy-3-methyl-2-oxobutanoic acid + NADPH + H+ (R04440, EC 1.1.1.86). Catalysed by ketol-acid reductoisomerase: ilvC.
  Alternative to steps 2-3: (S)-2-Acetolactate => (R)-2,3-Dihydroxy-3-methylbutanoate. (R)-2,3-Dihydroxy-3-methylbutanoate + NADP+ <=> (S)-2-Acetolactate + NADPH + H+ (R04439, EC 1.1.1.86). Catalysed by ketol-acid reductoisomerase: ilvC.
(4) (R)-2,3-Dihydroxy-3-methylbutanoate <=> 3-Methyl-2-oxobutanoic acid. (R)-2,3-Dihydroxy-3-methylbutanoate <=> 3-Methyl-2-oxobutanoic acid + H2O (R04441, EC 4.2.1.9). Catalysed by dihydroxy-acid dehydratase: ilvD (GWO64_006995).
(5) 3-Methyl-2-oxobutanoic acid <=> L-Valine. L-Valine + 2-Oxoglutarate <=> 3-Methyl-2-oxobutanoic acid + L-Glutamate (R01214, EC 2.6.1.42). Catalysed by branched-chain amino acid aminotransferase: GWO64_004070.
(6) New starting compound: 2-Oxobutanoate <=> (S)-2-Aceto-2-hydroxybutanoate. Pyruvate + 2-Oxobutanoate <=> (S)-2-Aceto-2-hydroxybutanoate + CO2 (R08648, EC 2.2.1.6). Catalysed by acetolactate synthase I/II/III large subunit: GWO64_006985; acetolactate synthase I/III small subunit: ilvN.
(7) (S)-2-Aceto-2-hydroxybutanoate <=> (R)-3-Hydroxy-3-methyl-2-oxopentanoate (R05069, EC 1.1.1.86). Catalysed by ketol-acid reductoisomerase: ilvC.
(8) (R)-3-Hydroxy-3-methyl-2-oxopentanoate => (R)-2,3-Dihydroxy-3-methylpentanoate. (R)-2,3-Dihydroxy-3-methylpentanoate + NADP+ <=> (R)-3-Hydroxy-3-methyl-2-oxopentanoate + NADPH + H+ (R05068, EC 1.1.1.86). Catalysed by ketol-acid reductoisomerase: ilvC.
(9) (R)-2,3-Dihydroxy-3-methylpentanoate <=> (S)-3-Methyl-2-oxopentanoic acid. (R)-2,3-Dihydroxy-3-methylpentanoate <=> (S)-3-Methyl-2-oxopentanoic acid + H2O (R05070, EC 4.2.1.9). Catalysed by dihydroxy-acid dehydratase: ilvD.
(10) (S)-3-Methyl-2-oxopentanoic acid <=> L-Isoleucine. L-Isoleucine + 2-Oxoglutarate <=> (S)-3-Methyl-2-oxopentanoic acid + L-Glutamate (R02199, EC 2.6.1.42). Catalysed by branched-chain amino acid aminotransferase: GWO64_004070.

Glycolysis (Embden-Meyerhof pathway), glucose => pyruvate (module M00001, complete in this genome)
(1) alpha-D-Glucose <=> alpha-D-Glucose 6-phosphate. ATP + alpha-D-Glucose <=> ADP + alpha-D-Glucose 6-phosphate (R01786, EC 2.7.1.2). Catalysed by glucokinase: GWO64_004165, GWO64_011100. Alternatively: Polyphosphate + alpha-D-Glucose <=> Polyphosphate + alpha-D-Glucose 6-phosphate (R02189, EC 2.7.1.63). Catalysed by polyphosphate glucokinase: GWO64_005265.
(2) alpha-D-Glucose 6-phosphate <=> D-Fructose 6-phosphate. Reaction R13199 (pgi), as in step 9 of module M00004.
(3) D-Fructose 6-phosphate <=> D-Fructose 1,6-bisphosphate. ATP + D-Fructose 6-phosphate <=> ADP + D-Fructose 1,6-bisphosphate (R00756, EC 2.7.1.11). Catalysed by ATP-dependent phosphofructokinase / diphosphate-dependent phosphofructokinase: GWO64_007040.
(4) D-Fructose 1,6-bisphosphate <=> Glycerone phosphate + D-Glyceraldehyde 3-phosphate (R01068, EC 4.1.2.13). Catalysed by fructose-bisphosphate aldolase, class II: fbaA (GWO64_010855).
(5) Glycerone phosphate <=> D-Glyceraldehyde 3-phosphate. D-Glyceraldehyde 3-phosphate <=> Glycerone phosphate (R01015, EC 5.3.1.1). Catalysed by triosephosphate isomerase (TIM): GWO64_005860.
(6) D-Glyceraldehyde 3-phosphate <=> 3-Phospho-D-glyceroyl phosphate. D-Glyceraldehyde 3-phosphate + Orthophosphate + NAD+ <=> 3-Phospho-D-glyceroyl phosphate + NADH + H+ (R01061, EC 1.2.1.12). Catalysed by glyceraldehyde 3-phosphate dehydrogenase (phosphorylating): gap (GWO64_005850), GWO64_008175.
(7) 3-Phospho-D-glyceroyl phosphate <=> 3-Phospho-D-glycerate. ATP + 3-Phospho-D-glycerate <=> ADP + 3-Phospho-D-glyceroyl phosphate (R01512, EC 2.7.2.3). Catalysed by phosphoglycerate kinase: GWO64_005855.
(8) 3-Phospho-D-glycerate <=> 2-Phospho-D-glycerate. 2-Phospho-D-glycerate <=> 3-Phospho-D-glycerate (R01518, EC 5.4.2.11). Catalysed by 2,3-bisphosphoglycerate-dependent phosphoglycerate mutase: GWO64_001455.
(9) 2-Phospho-D-glycerate <=> Phosphoenolpyruvate. 2-Phospho-D-glycerate <=> Phosphoenolpyruvate + H2O (R00658, EC 4.2.1.11). Catalysed by enolase 1/2/3: eno (GWO64_007990).
(10) Phosphoenolpyruvate <=> Pyruvate. ATP + Pyruvate <=> ADP + Phosphoenolpyruvate (R00200, EC 2.7.1.40). Catalysed by pyruvate kinase: pyk (GWO64_004545).

Histidine biosynthesis, PRPP => histidine (module M00026, complete in this genome)
(1) 5-Phospho-alpha-D-ribose 1-diphosphate <=> 1-(5-Phospho-D-ribosyl)-ATP. 1-(5-Phospho-D-ribosyl)-ATP + Diphosphate <=> ATP + 5-Phospho-alpha-D-ribose 1-diphosphate (R01071, EC 2.4.2.17). Catalysed by ATP phosphoribosyltransferase: GWO64_006145.
(2) 1-(5-Phospho-D-ribosyl)-ATP <=> Phosphoribosyl-AMP. 1-(5-Phospho-D-ribosyl)-ATP + H2O <=> Phosphoribosyl-AMP + Diphosphate (R04035, EC 3.6.1.31). Catalysed by phosphoribosyl-ATP pyrophosphohydrolase: GWO64_006140.
(3) Phosphoribosyl-AMP <=> 5-(5-Phospho-D-ribosylaminoformimino)-1-(5-phosphoribosyl)-imidazole-4-carboxamide. Phosphoribosyl-AMP + H2O <=> 5-(5-Phospho-D-ribosylaminoformimino)-1-(5-phosphoribosyl)-imidazole-4-carboxamide (R04037, EC 3.5.4.19). Catalysed by phosphoribosyl-AMP cyclohydrolase: hisI (GWO64_004525).
(4) 5-(5-Phospho-D-ribosylaminoformimino)-1-(5-phosphoribosyl)-imidazole-4-carboxamide <=> N-(5'-Phospho-D-1'-ribulosylformimino)-5-amino-1-(5''-phospho-D-ribosyl)-4-imidazolecarboxamide (R04640, EC 5.3.1.16). Catalysed by phosphoribosyl isomerase A: priA (GWO64_004510).
(5) N-(5'-Phospho-D-1'-ribulosylformimino)-5-amino-1-(5''-phospho-D-ribosyl)-4-imidazolecarboxamide <=> D-erythro-1-(Imidazol-4-yl)glycerol 3-phosphate. N-(5'-Phospho-D-1'-ribulosylformimino)-5-amino-1-(5''-phospho-D-ribosyl)-4-imidazolecarboxamide + L-Glutamine <=> D-erythro-1-(Imidazol-4-yl)glycerol 3-phosphate + 1-(5'-Phosphoribosyl)-5-amino-4-imidazolecarboxamide + L-Glutamate (R04558, EC 4.3.2.10). Catalysed by imidazole glycerol-phosphate synthase subunit HisF: hisF (GWO64_004520); imidazole glycerol-phosphate synthase subunit HisH: hisH (GWO64_004505).
(6) D-erythro-1-(Imidazol-4-yl)glycerol 3-phosphate <=> 3-(Imidazol-4-yl)-2-oxopropyl phosphate. D-erythro-1-(Imidazol-4-yl)glycerol 3-phosphate <=> 3-(Imidazol-4-yl)-2-oxopropyl phosphate + H2O (R03457, EC 4.2.1.19). Catalysed by imidazoleglycerol-phosphate dehydratase: hisB (GWO64_004490).
(7) 3-(Imidazol-4-yl)-2-oxopropyl phosphate <=> L-Histidinol phosphate. L-Histidinol phosphate + 2-Oxoglutarate <=> 3-(Imidazol-4-yl)-2-oxopropyl phosphate + L-Glutamate (R03243, EC 2.6.1.9). Catalysed by histidinol-phosphate aminotransferase: hisC (GWO64_000795), GWO64_004485.
(8) L-Histidinol phosphate <=> L-Histidinol. L-Histidinol phosphate + H2O <=> L-Histidinol + Orthophosphate (R03013, EC 3.1.3.15). Catalysed by histidinol-phosphatase: hisN (GWO64_008780).
(9) L-Histidinol <=> L-Histidinal. L-Histidinol + NAD+ <=> L-Histidinal + NADH + H+ (R03012, EC 1.1.1.23). Catalysed by histidinol dehydrogenase: hisD (GWO64_004480).
(10) L-Histidinal <=> L-Histidine. L-Histidinal + H2O + NAD+ <=> L-Histidine + NADH + H+ (R01163, EC 1.1.1.23). Catalysed by histidinol dehydrogenase: hisD.

Lysine biosynthesis, succinyl-DAP pathway, aspartate => lysine (module M00016, complete in this genome)
(1) L-Aspartate <=> 4-Phospho-L-aspartate. ATP + L-Aspartate <=> ADP + 4-Phospho-L-aspartate (R00480, EC 2.7.2.4). Catalysed by aspartate kinase: GWO64_001025.
(2) 4-Phospho-L-aspartate <=> L-Aspartate 4-semialdehyde. L-Aspartate 4-semialdehyde + Orthophosphate + NADP+ <=> 4-Phospho-L-aspartate + NADPH + H+ (R02291, EC 1.2.1.11). Catalysed by aspartate-semialdehyde dehydrogenase: GWO64_001030.
(3) L-Aspartate 4-semialdehyde <=> (2S,4S)-4-Hydroxy-2,3,4,5-tetrahydrodipicolinate. L-Aspartate 4-semialdehyde + Pyruvate <=> (2S,4S)-4-Hydroxy-2,3,4,5-tetrahydrodipicolinate + H2O (R10147, EC 4.3.3.7). Catalysed by 4-hydroxy-tetrahydrodipicolinate synthase: dapA (GWO64_004980), GWO64_011095.
(4) (2S,4S)-4-Hydroxy-2,3,4,5-tetrahydrodipicolinate <=> 2,3,4,5-Tetrahydrodipicolinate. 2,3,4,5-Tetrahydrodipicolinate + NAD+ + H2O <=> (2S,4S)-4-Hydroxy-2,3,4,5-tetrahydrodipicolinate + NADH + H+ (R04198, EC 1.17.1.8). Catalysed by 4-hydroxy-tetrahydrodipicolinate reductase: GWO64_004970. Alternatively: 2,3,4,5-Tetrahydrodipicolinate + NADP+ + H2O <=> (2S,4S)-4-Hydroxy-2,3,4,5-tetrahydrodipicolinate + NADPH + H+ (R04199, EC 1.17.1.8). Catalysed by 4-hydroxy-tetrahydrodipicolinate reductase: GWO64_004970.
(5) 2,3,4,5-Tetrahydrodipicolinate <=> N-Succinyl-2-L-amino-6-oxoheptanedioate. Succinyl-CoA + 2,3,4,5-Tetrahydrodipicolinate + H2O <=> CoA + N-Succinyl-2-L-amino-6-oxoheptanedioate (R04365, EC 2.3.1.117). Catalysed by 2,3,4,5-tetrahydropyridine-2,6-dicarboxylate N-succinyltransferase: dapD (GWO64_007635).
(6) N-Succinyl-2-L-amino-6-oxoheptanedioate <=> N-Succinyl-LL-2,6-diaminoheptanedioate. N-Succinyl-LL-2,6-diaminoheptanedioate + 2-Oxoglutarate <=> N-Succinyl-2-L-amino-6-oxoheptanedioate + L-Glutamate (R04475, EC 2.6.1.17). Catalysed by acetylornithine/N-succinyldiaminopimelate aminotransferase: GWO64_006620.
(7) N-Succinyl-LL-2,6-diaminoheptanedioate <=> LL-2,6-Diaminoheptanedioate. N-Succinyl-LL-2,6-diaminoheptanedioate + H2O <=> Succinate + LL-2,6-Diaminoheptanedioate (R02734, EC 3.5.1.18). Catalysed by succinyl-diaminopimelate desuccinylase: GWO64_007625.
(8) LL-2,6-Diaminoheptanedioate <=> meso-2,6-Diaminoheptanedioate (R02735, EC 5.1.1.7). Catalysed by diaminopimelate epimerase: GWO64_005090.
(9) meso-2,6-Diaminoheptanedioate <=> L-Lysine. meso-2,6-Diaminoheptanedioate <=> L-Lysine + CO2 (R00451, EC 4.1.1.20). Catalysed by diaminopimelate decarboxylase: lysA (GWO64_007345).

Gluconeogenesis, oxaloacetate => fructose-6P (module M00003, complete in this genome)
(1) Oxaloacetate <=> Phosphoenolpyruvate. GTP + Oxaloacetate <=> GDP + Phosphoenolpyruvate + CO2 (R00431, EC 4.1.1.32). Catalysed by phosphoenolpyruvate carboxykinase (GTP): GWO64_011220. Alternatively: ITP + Oxaloacetate <=> IDP + Phosphoenolpyruvate + CO2 (R00726, EC 4.1.1.32). Catalysed by phosphoenolpyruvate carboxykinase (GTP): GWO64_011220.
(2) Phosphoenolpyruvate <=> 2-Phospho-D-glycerate. Reaction R00658 (eno), as in step 9 of module M00001.
(3) 2-Phospho-D-glycerate <=> 3-Phospho-D-glycerate. Reaction R01518 (GWO64_001455), as in step 8 of module M00001.
(4) 3-Phospho-D-glycerate <=> 3-Phospho-D-glyceroyl phosphate. Reaction R01512 (GWO64_005855), as in step 7 of module M00001.
(5) 3-Phospho-D-glyceroyl phosphate <=> D-Glyceraldehyde 3-phosphate. Reaction R01061 (gap, GWO64_008175), as in step 6 of module M00001.
(6) D-Glyceraldehyde 3-phosphate <=> Glycerone phosphate. Reaction R01015 (GWO64_005860), as in step 5 of module M00001.
(7) Glycerone phosphate + D-Glyceraldehyde 3-phosphate <=> D-Fructose 1,6-bisphosphate. Reaction R01068 (fbaA), as in step 4 of module M00001.
(8) D-Fructose 1,6-bisphosphate <=> D-Fructose 6-phosphate. D-Fructose 1,6-bisphosphate + H2O <=> D-Fructose 6-phosphate + Orthophosphate (R00762, EC 3.1.3.11). Catalysed by fructose-1,6-bisphosphatase II: glpX (GWO64_007870).

Methionine biosynthesis, aspartate => homoserine => methionine (module M00017, complete in this genome)
(1) L-Aspartate <=> 4-Phospho-L-aspartate. Reaction R00480 (GWO64_001025), as in step 1 of module M00016.
(2) 4-Phospho-L-aspartate <=> L-Aspartate 4-semialdehyde. Reaction R02291 (GWO64_001030), as in step 2 of module M00016.
(3) L-Aspartate 4-semialdehyde <=> L-Homoserine. L-Homoserine + NAD+ <=> L-Aspartate 4-semialdehyde + NADH + H+ (R01773, EC 1.1.1.3). Catalysed by homoserine dehydrogenase: GWO64_007340. Alternatively: L-Homoserine + NADP+ <=> L-Aspartate 4-semialdehyde + NADPH + H+ (R01775, EC 1.1.1.3). Catalysed by homoserine dehydrogenase: GWO64_007340.
(4) L-Homoserine <=> O-Succinyl-L-homoserine. Succinyl-CoA + L-Homoserine <=> CoA + O-Succinyl-L-homoserine (R01777, EC 2.3.1.46). Catalysed by homoserine O-acetyltransferase/O-succinyltransferase: GWO64_002680.
(5) O-Succinyl-L-homoserine <=> L-Cystathionine. O-Succinyl-L-homoserine + L-Cysteine <=> L-Cystathionine + Succinate (R03260, EC 2.5.1.48). Catalysed by cystathionine gamma-synthase: GWO64_003135.
(6) From the product of step 3: L-Homoserine <=> O-Phospho-L-homoserine. ATP + L-Homoserine <=> ADP + O-Phospho-L-homoserine (R01771, EC 2.7.1.39). Catalysed by homoserine kinase: GWO64_007335.
(7) O-Phospho-L-homoserine <=> L-Cystathionine. Reaction R13363. No gene is listed for this step.
(8) L-Cystathionine <=> L-Homocysteine. L-Cystathionine + H2O <=> L-Homocysteine + Ammonia + Pyruvate (R01286, EC 4.4.1.13). Catalysed by cysteine-S-conjugate beta-lyase: GWO64_003475.
(9) L-Homocysteine <=> L-Methionine. 5-Methyltetrahydropteroyltri-L-glutamate + L-Homocysteine <=> Tetrahydropteroyltri-L-glutamate + L-Methionine (R04405, EC 2.1.1.14). Catalysed by 5-methyltetrahydropteroyltriglutamate--homocysteine methyltransferase: metE (GWO64_000110).

C5 isoprenoid biosynthesis, non-mevalonate pathway (module M00096, complete in this genome)
(1) D-Glyceraldehyde 3-phosphate + Pyruvate <=> 1-Deoxy-D-xylulose 5-phosphate. Pyruvate + D-Glyceraldehyde 3-phosphate <=> 1-Deoxy-D-xylulose 5-phosphate + CO2 (R05636, EC 2.2.1.7). Catalysed by 1-deoxy-D-xylulose-5-phosphate synthase: GWO64_005305.
(2) 1-Deoxy-D-xylulose 5-phosphate <=> 2-C-Methyl-D-erythritol 4-phosphate. 2-C-Methyl-D-erythritol 4-phosphate + NADP+ <=> 1-Deoxy-D-xylulose 5-phosphate + NADPH + H+ (R05688, EC 1.1.1.267). Catalysed by 1-deoxy-D-xylulose-5-phosphate reductoisomerase: GWO64_004800.
(3) 2-C-Methyl-D-erythritol 4-phosphate <=> 4-(Cytidine 5'-diphospho)-2-C-methyl-D-erythritol. 2-C-Methyl-D-erythritol 4-phosphate + CTP <=> 4-(Cytidine 5'-diphospho)-2-C-methyl-D-erythritol + Diphosphate (R05633, EC 2.7.7.60). Catalysed by 2-C-methyl-D-erythritol 4-phosphate cytidylyltransferase: GWO64_010400.
(4) 4-(Cytidine 5'-diphospho)-2-C-methyl-D-erythritol <=> 2-Phospho-4-(cytidine 5'-diphospho)-2-C-methyl-D-erythritol. 4-(Cytidine 5'-diphospho)-2-C-methyl-D-erythritol + ATP <=> 2-Phospho-4-(cytidine 5'-diphospho)-2-C-methyl-D-erythritol + ADP (R05634, EC 2.7.1.148). Catalysed by 4-diphosphocytidyl-2-C-methyl-D-erythritol kinase: GWO64_008265.
(5) 2-Phospho-4-(cytidine 5'-diphospho)-2-C-methyl-D-erythritol <=> 2-C-Methyl-D-erythritol 2,4-cyclodiphosphate. 2-Phospho-4-(cytidine 5'-diphospho)-2-C-methyl-D-erythritol <=> 2-C-Methyl-D-erythritol 2,4-cyclodiphosphate + CMP (R05637, EC 4.6.1.12). Catalysed by 2-C-methyl-D-erythritol 2,4-cyclodiphosphate synthase: GWO64_010395.
